Nucleotide interconversion in Bradyrhizobium japonicum USDA 6
Subsystem of AGORA 1.03 Bradyrhizobium japonicum USDA 6, a genome-scale metabolic model of Bradyrhizobium japonicum USDA 6. It holds 66 reactions and 96 genes.

reaction | equation | compartment | EC | gene rule | PMID
ADK1: Adenylate Kinase | AMP + ATP <=> 2 ADP | cytosol | 2.7.4.3 | 1037409.3.peg.4440 | -
ADK3: Adentylate Kinase (GTP) | AMP + GTP <=> ADP + GDP | cytosol | 2.7.4.10, 2.7.4.4 | 1037409.3.peg.4440 | -
ADNCYC: Adenylate Cyclase | ATP => 3,5-cyclic AMP(1-) + Diphosphate | cytosol | 4.6.1.1 | (g.23376.CDS.7740 or g.23376.CDS.8483 or g.23376.CDS.2699 or g.23376.CDS.88 or g.23376.CDS.8644 or g.23376.CDS.7618 or g.23376.CDS.7735 or g.23376.CDS.4776 or g.23376.CDS.4714 or g.23376.CDS.728 or g.23376.CDS.7031 or g.23376.CDS.7982 or g.23376.CDS.2434 or g.23376.CDS.2607 or g.23376.CDS.1953 or g.23376.CDS.6005 or g.23376.CDS.1610 or g.23376.CDS.8121 or g.23376.CDS.7498 or g.23376.CDS.857 or g.23376.CDS.299 or g.23376.CDS.7102 or g.23376.CDS.2718 or g.23376.CDS.6788 or g.23376.CDS.8784 or g.23376.CDS.7722 or g.23376.CDS.2946 or g.23376.CDS.2844 or g.23376.CDS.4639 or g.23376.CDS.4374 or g.23376.CDS.7131 or g.23376.CDS.6387 or g.23376.CDS.3596 or g.23376.CDS.1761 or g.23376.CDS.6774 or g.23376.CDS.3397 or g.23376.CDS.5208 or g.23376.CDS.5977 or g.23376.CDS.6763 or g.23376.CDS.960 or g.23376.CDS.251 or g.23376.CDS.3600 or g.23376.CDS.145 or g.23376.CDS.3668 or g.23376.CDS.4136 or g.23376.CDS.8140 or g.23376.CDS.2843 or g.23376.CDS.1126 or g.23376.CDS.4546 or g.23376.CDS.8278 or g.23376.CDS.5083 or g.23376.CDS.8144 or g.23376.CDS.3756 or g.23376.CDS.8057 or g.23376.CDS.2133) or (g.23376.CDS.4639 or g.23376.CDS.4374 or g.23376.CDS.2844 or g.23376.CDS.2946 or g.23376.CDS.5977 or g.23376.CDS.5208 or g.23376.CDS.1761 or g.23376.CDS.6774 or g.23376.CDS.3397 or g.23376.CDS.6387 or g.23376.CDS.3596 or g.23376.CDS.7131 or g.23376.CDS.145 or g.23376.CDS.3668 or g.23376.CDS.4136 or g.23376.CDS.3600 or g.23376.CDS.960 or g.23376.CDS.251 or g.23376.CDS.6763 or g.23376.CDS.8057 or g.23376.CDS.2133 or g.23376.CDS.5083 or g.23376.CDS.8144 or g.23376.CDS.3756 or g.23376.CDS.8278 or g.23376.CDS.2843 or g.23376.CDS.8140 or g.23376.CDS.1126 or g.23376.CDS.4546 or g.23376.CDS.88 or g.23376.CDS.2699 or g.23376.CDS.7740 or g.23376.CDS.8483 or g.23376.CDS.7031 or g.23376.CDS.7982 or g.23376.CDS.4714 or g.23376.CDS.728 or g.23376.CDS.4776 or g.23376.CDS.8644 or g.23376.CDS.7735 or g.23376.CDS.7618 or g.23376.CDS.857 or g.23376.CDS.8121 or g.23376.CDS.7498 or g.23376.CDS.1610 or g.23376.CDS.6005 or g.23376.CDS.2434 or g.23376.CDS.1953 or g.23376.CDS.2607 or g.23376.CDS.7722 or g.23376.CDS.2718 or g.23376.CDS.8784 or g.23376.CDS.6788 or g.23376.CDS.299 or g.23376.CDS.7102) | -
PDE1: 3, 5-Cyclic-Nucleotide Phosphodiesterase | 3,5-cyclic AMP(1-) + Water => AMP + proton | cytosol | 3.1.4.17, 3.1.4.53 | g.23376.CDS.5636 | -
ADPRDP: ADPribose Diphosphatase | ADPribose + Water => AMP + 2 proton + alpha-D-Ribose 5-phosphate | cytosol | 3.6.1.13 | - | -
ADSELK: Adenylyl-Selenate Kinase | Adenylylselenate + ATP => 3-Phosphoadenylylselenate + ADP + proton | cytosol | 2.7.1.25 | 1037409.3.peg.8316 | -
AMPDA: Adenosine Monophosphate Deaminase | AMP + Water + proton => IMP + Ammonium | cytosol | 3.5.4.17, 3.5.4.6 | g.23376.CDS.3918 or g.23376.CDS.6863 | -
ADSS: Adenylosuccinate Synthase | L-aspartate(1-) + GTP + IMP => N6-(1,2-Dicarboxyethyl)-AMP + GDP + 2 proton + hydrogenphosphate | cytosol | 6.3.4.4 | 1037409.3.peg.2374 | -
IMPD: IMP Dehydrogenase | Water + IMP + Nicotinamide adenine dinucleotide => proton + Nicotinamide adenine dinucleotide - reduced + Xanthosine 5-phosphate | cytosol | 1.1.1.205 | 1037409.3.peg.5900 | -
NTD10: 5-Nucleotidase (XMP) | Water + Xanthosine 5-phosphate => hydrogenphosphate + xanthosine | cytosol | 3.1.3.5 | g.23376.CDS.7302 | -
XTSNH: Xanthosine hydrolase | Water + xanthosine => D-ribose + Xanthine | cytosol | 3.2.2.1 | g.23376.CDS.5286 | -
r1384: Guanosine Aminohydrolase | Guanosine + Water + proton <=> Ammonium + xanthosine | cytosol | 3.5.4.15 | g.23376.CDS.4412 | -
AMPN: AMP nucleosidase | AMP + Water => Adenine + alpha-D-Ribose 5-phosphate | cytosol | 3.2.2.4 | g.23376.CDS.8524 | -
ADD: adenine deaminase | Adenine + Water + proton => Hypoxanthine + Ammonium | cytosol | 3.5.4.2 | g.23376.CDS.6936 or g.23376.CDS.6215 | -
HXAND: hypoxanthine dehydrogenase | Water + Hypoxanthine + Nicotinamide adenine dinucleotide => proton + Nicotinamide adenine dinucleotide - reduced + Xanthine | cytosol | 1.17.1.4 | (g.23376.CDS.6855 or g.23376.CDS.6973) or (g.23376.CDS.3893 or g.23376.CDS.7378) | -
BPNT: 3, 5-Bisphosphate Nucleotidase | Water + adenosine 3,5-bismonophosphate(4-) => AMP + hydrogenphosphate | cytosol | 3.1.3.7, 3.1.3.97 | g.23376.CDS.7810 | -
CYTK1: Cytidylate Kinase (CMP) | ATP + CMP <=> ADP + CDP | cytosol | 2.7.4.14, 2.7.4.25 | g.23376.CDS.532 | -
ADK5: adenylate kinase (CTP) | AMP + CTP <=> ADP + CDP | cytosol | - | 1037409.3.peg.4440 | -
NDPK3: Nucleoside-Diphosphate Kinase (ATP:CDP) | ATP + CDP <=> ADP + CTP | cytosol | 2.7.4.6 | g.23376.CDS.5096 | -
DCTPD2: dCTP deaminase | CTP + Water + proton => Ammonium + UTP | cytosol | 3.5.4.13 | g.23376.CDS.1023 | -
CTPS1: CTP Synthase (NH3) | ATP + Ammonium + UTP => ADP + CTP + 2 proton + hydrogenphosphate | cytosol | 6.3.4.2 | g.23376.CDS.4735 or g.23376.CDS.911 | -
NDPK2: Nucleoside-Diphosphate Kinase (ATP:UDP) | ATP + UDP <=> ADP + UTP | cytosol | 2.7.4.6 | 1037409.3.peg.5725 | -
UTPATPT: Uridine triphosphate:AMP phosphotransferase | AMP + UTP <=> ADP + UDP | cytosol | - | 1037409.3.peg.4440 | -
RNDR3: Ribonucleoside-Diphosphate Reductase (CDP) | CDP + Reduced thioredoxin => dCDP + Water + Oxidized thioredoxin | cytosol | 1.17.4.1 | (g.23376.CDS.414 or g.23376.CDS.5543) or g.23376.CDS.687 | -
ADK8: adenylate kinase (dCTP) | AMP + dCTP <=> ADP + dCDP | cytosol | - | 1037409.3.peg.4440 | -
CYTK2: Cytidylate Kinase (dCMP) | ATP + dCMP <=> ADP + dCDP | cytosol | 2.7.4.13, 2.7.4.14, 2.7.4.25 | g.23376.CDS.532 | -
NDPK7: Nucleoside-Diphosphate Kinase (ATP:dCDP) | ATP + dCDP <=> ADP + dCTP | cytosol | 2.7.4.6 | g.23376.CDS.5096 | -
DCTPD: dCTP deaminase | dCTP + Water + proton => dUTP + Ammonium | cytosol | 3.5.4.13 | g.23376.CDS.1023 | -
ADK11: adenylate kinase (dUTP) | AMP + dUTP <=> ADP + dUDP | cytosol | - | 1037409.3.peg.4440 | -
NDPK6: Nucleoside-Diphosphate Kinase (ATP:dUDP) | ATP + dUDP <=> ADP + dUTP | cytosol | 2.7.4.6 | g.23376.CDS.5096 | -
URIDK3: ATP:dUMP Phosphotransferase | ATP + dUMP <=> ADP + dUDP | cytosol | - | g.23376.CDS.4512 or (g.23376.CDS.1800 or g.23376.CDS.5787) | -
INSH: Inosine hydrolase | Water + Inosine => Hypoxanthine + D-ribose | cytosol | 3.2.2.1, 3.2.2.2, 3.2.2.8 | g.23376.CDS.5286 | -
NDPK1: Nucleoside-Diphosphate Kinase (ATP:GDP) | ATP + GDP <=> ADP + GTP | cytosol | 2.7.4.6 | g.23376.CDS.5096 | -
NTD6: 5-Nucleotidase (dAMP) | dAMP(2-) + Water => 2-deoxyadenosine + hydrogenphosphate | cytosol | 3.1.3.5, 3.1.3.89 | g.23376.CDS.7302 | -
NTD7: 5-Nucleotidase (AMP) | AMP + Water => Adenosine + hydrogenphosphate | cytosol | 3.1.3.5 | g.23376.CDS.7302 | -
ADNK1: Adenosine Kinase | Adenosine + ATP => ADP + AMP + proton | cytosol | 2.7.1.20, 2.7.1.74 | g.23376.CDS.348 | -
PDE4: 3, 5-Cyclic-Nucleotide Phosphodiesterase | 3,5-cyclic GMP(1-) + Water => GMP + proton | cytosol | 3.1.4.17, 3.1.4.35 | g.23376.CDS.5636 | -
GK1: Guanylate Kinase (GMP:ATP) | ATP + GMP <=> ADP + GDP | cytosol | 2.7.4.8 | (g.23376.CDS.1800 or g.23376.CDS.5787) or (g.23376.CDS.1800 or g.23376.CDS.5787) | -
GK2: guanylate kinase (GMPdATP) | dATP + GMP <=> dADP + GDP | cytosol | 2.7.4.8 | g.23376.CDS.1800 or g.23376.CDS.5787 | -
ADK7: adenylate kinase (dATP) | AMP + dATP <=> ADP + dADP | cytosol | - | 1037409.3.peg.4440 | -
NDPK8: Nucleoside-Diphosphate Kinase (ATP:dADP) | ATP + dADP <=> ADP + dATP | cytosol | 2.7.4.6 | g.23376.CDS.5096 | -
r0345: ATP:AMP Phosphotransferase Ec:2.7.4.11 | ATP + dAMP(2-) <=> ADP + dADP | cytosol | - | g.23376.CDS.4065 or g.23376.CDS.3031 | -
NTD9: 5-Nucleotidase (GMP) | GMP + Water => Guanosine + hydrogenphosphate | cytosol | 3.1.3.5 | g.23376.CDS.7302 | -
GNNUC: Guanosine ribohydrolase | Guanosine + Water => Guanine + D-ribose | cytosol | 3.2.2.1, 3.2.2.8 | g.23376.CDS.5286 | -
PPGPPDP: guanosine-3,5-bis(diphosphate) 3-diphosphatase | Water + Guanosine 3,5-bis(diphosphate) => GDP + Diphosphate | cytosol | 3.1.7.2 | g.23376.CDS.4363 | -
RNDR1: Ribonucleoside-Diphosphate Reductase (ADP) | ADP + Reduced thioredoxin => dADP + Water + Oxidized thioredoxin | cytosol | 1.17.4.1 | (g.23376.CDS.5543 or g.23376.CDS.414) or g.23376.CDS.687 | -
RNDR2: Ribonucleoside-Diphosphate Reductase (GDP) | GDP + Reduced thioredoxin => dGDP + Water + Oxidized thioredoxin | cytosol | 1.17.4.1 | (g.23376.CDS.414 or g.23376.CDS.5543) or g.23376.CDS.687 | -
ADK9: adenylate kinase (dGTP) | AMP + dGTP <=> ADP + dGDP | cytosol | - | 1037409.3.peg.4440 | -
DGK1: Deoxyguanylate Kinase (dGMP:ATP) | ATP + dGMP <=> ADP + dGDP | cytosol | 2.7.4.12, 2.7.4.13, 2.7.4.8 | (g.23376.CDS.1800 or g.23376.CDS.5787) or (g.23376.CDS.1800 or g.23376.CDS.5787) | -
NDPK5: Nucleoside-Diphosphate Kinase (ATP:dGDP) | ATP + dGDP <=> ADP + dGTP | cytosol | 2.7.4.6 | g.23376.CDS.5096 | -
NTPTP1: Nucleoside triphosphate tripolyhydrolase | dGTP + Water => Deoxyguanosine + triphosphate(5-) | cytosol | 3.1.5.1 | g.23376.CDS.5606 | -
r0456: ATP:Deoxyguanosine 5-Phosphotransferase | ATP + Deoxyguanosine => ADP + dGMP + proton | cytosol | - | - | -
NTD8: 5-Nucleotidase (dGMP) | dGMP + Water => Deoxyguanosine + hydrogenphosphate | cytosol | 3.1.3.5, 3.1.3.89 | g.23376.CDS.7302 | -
ADK2: adenylate kinase (Inorganic triphosphate) | AMP + triphosphate(5-) <=> ADP + Diphosphate | cytosol | 2.7.4.3 | g.23376.CDS.4065 | -
RNDR4: Ribonucleoside-Diphosphate Reductase (UDP) | Reduced thioredoxin + UDP => dUDP + Water + Oxidized thioredoxin | cytosol | 1.17.4.1 | (g.23376.CDS.414 or g.23376.CDS.5543) or g.23376.CDS.687 | -
SADT: Sulfate Adenylyltransferase | ATP + proton + sulfate => 5-adenylyl sulfate(2-) + Diphosphate | cytosol | 2.7.7.4 | g.23376.CDS.8087 or g.23376.CDS.8640 | -
ADSK: Adenylyl-Sulfate Kinase | 5-adenylyl sulfate(2-) + ATP => ADP + proton + Phosphoadenosine phosphosulfate | cytosol | 2.7.1.25 | 1037409.3.peg.8316 | -
TMDK1: Thymidine Kinase (ATP:Thymidine) | ATP + Thymidine => ADP + dTMP + proton | cytosol | 2.7.1.145, 2.7.1.21 | - | -
DTMPK: DTMP Kinase | ATP + dTMP => ADP + dTDP | cytosol | 2.7.4.12, 2.7.4.13, 2.7.4.9 | g.23376.CDS.2817 or g.23376.CDS.5274 | -
ADK10: adenylate kinase (dTTP) | AMP + dTTP <=> ADP + dTDP | cytosol | - | 1037409.3.peg.4440 | -
NDPK4: Nucleoside-Diphosphate Kinase (ATP:dTDP) | ATP + dTDP <=> ADP + dTTP | cytosol | 2.7.4.6 | g.23376.CDS.5096 | -
NTPP7: Nucleoside triphosphate pyrophosphorylase (dttp) | dTTP + Water => dTMP + proton + Diphosphate | cytosol | 3.6.1.19, 3.6.1.9 | - | -
TMDS: Thymidylate Synthase | dUMP + 5,10-Methylenetetrahydrofolate => 7,8-Dihydrofolate + dTMP | cytosol | 2.1.1.45 | g.23376.CDS.2951 | -
UMPK: UMP Kinase | ATP + UMP <=> ADP + UDP | cytosol | 2.7.4.14, 2.7.4.22, 2.7.4.4 | 1037409.3.peg.4883 | -
CYTDK3: ITPcytidine 5-phosphotransferase | Cytidine + ITP(3-) => CMP + proton + IDP(3-) | cytosol | - | g.23376.CDS.532 | -
NDPK9: Nucleoside-Diphosphate Kinase (ATP:IDP) | ATP + IDP(3-) <=> ADP + ITP(3-) | cytosol | 2.7.4.6 | g.23376.CDS.5096 | -

Genes: g.23376.CDS.6936, g.23376.CDS.6215, 1037409.3.peg.4440, g.23376.CDS.4065, g.23376.CDS.7740, g.23376.CDS.8483, g.23376.CDS.2699, g.23376.CDS.88, g.23376.CDS.8644, g.23376.CDS.7618, g.23376.CDS.7735, g.23376.CDS.4776, g.23376.CDS.4714, g.23376.CDS.728, g.23376.CDS.7031, g.23376.CDS.7982, g.23376.CDS.2434, g.23376.CDS.2607, g.23376.CDS.1953, g.23376.CDS.6005, g.23376.CDS.1610, g.23376.CDS.8121, g.23376.CDS.7498, g.23376.CDS.857, g.23376.CDS.299, g.23376.CDS.7102, g.23376.CDS.2718, g.23376.CDS.6788, g.23376.CDS.8784, g.23376.CDS.7722, g.23376.CDS.2946, g.23376.CDS.2844, g.23376.CDS.4639, g.23376.CDS.4374, g.23376.CDS.7131, g.23376.CDS.6387, g.23376.CDS.3596, g.23376.CDS.1761, g.23376.CDS.6774, g.23376.CDS.3397, g.23376.CDS.5208, g.23376.CDS.5977, g.23376.CDS.6763, g.23376.CDS.960, g.23376.CDS.251, g.23376.CDS.3600, g.23376.CDS.145, g.23376.CDS.3668, g.23376.CDS.4136, g.23376.CDS.8140, g.23376.CDS.2843, g.23376.CDS.1126, g.23376.CDS.4546, g.23376.CDS.8278, g.23376.CDS.5083, g.23376.CDS.8144, g.23376.CDS.3756, g.23376.CDS.8057, g.23376.CDS.2133, g.23376.CDS.348, 1037409.3.peg.8316, 1037409.3.peg.2374, g.23376.CDS.3918, g.23376.CDS.6863, g.23376.CDS.8524, g.23376.CDS.7810, g.23376.CDS.4735, g.23376.CDS.911, g.23376.CDS.532, g.23376.CDS.1023, g.23376.CDS.1800, g.23376.CDS.5787, g.23376.CDS.2817, g.23376.CDS.5274, g.23376.CDS.5286, g.23376.CDS.6855, g.23376.CDS.6973, g.23376.CDS.3893, g.23376.CDS.7378, 1037409.3.peg.5900, g.23376.CDS.5096, 1037409.3.peg.5725, g.23376.CDS.7302, g.23376.CDS.5606, g.23376.CDS.5636, g.23376.CDS.4363, g.23376.CDS.5543, g.23376.CDS.414, g.23376.CDS.687, g.23376.CDS.8087, g.23376.CDS.8640, g.23376.CDS.2951, 1037409.3.peg.4883, g.23376.CDS.4512, g.23376.CDS.3031, g.23376.CDS.4412